One subsystem of AGORA 1.03 Pediococcus pentosaceus ATCC 25745, a genome-scale metabolic model of Pediococcus pentosaceus ATCC 25745: 11 reactions and 3 genes.

- Glyceraldehyde 3-phosphate + H+ + pyruvate => CO2 + 1-deoxy-D-xylulose 5-phosphate in the cytosol. 1-deoxy-D-xylulose 5-phosphate synthase (EC 2.2.1.7), no gene assigned.
- 1-deoxy-D-xylulose 5-phosphate + H+ + NADPH => 2-C-methyl-D-erythritol 4-phosphate + NADP+ in the cytosol. 1-deoxy-D-xylulose reductoisomerase (EC 1.1.1.267), no gene assigned.
- 2-C-methyl-D-erythritol 4-phosphate + CTP + H+ => 4-(cytidine 5-diphospho)-2-C-methyl-D-erythritol + Diphosphate in the cytosol. 2-C-methyl-D-erythritol 4-phosphate cytidylyltransferase (EC 2.7.7.60), encoded by g.647.peg.1586.
- 4-(cytidine 5-diphospho)-2-C-methyl-D-erythritol + ATP => 2-phospho-4-(cytidine 5-diphospho)-2-C-methyl-D-erythritol + ADP + H+ in the cytosol. 4-(cytidine 5-diphospho)-2-C-methyl-D-erythritol kinase (EC 2.7.1.148), encoded by g.647.peg.21.
- 2-phospho-4-(cytidine 5-diphospho)-2-C-methyl-D-erythritol => 2-C-methyl-D-erythritol 2,4-cyclodiphosphate + CMP in the cytosol. 2-C-methyl-D-erythritol 2,4-cyclodiphosphate synthase (EC 4.6.1.12), no gene assigned.
- 2-C-methyl-D-erythritol 2,4-cyclodiphosphate + NADH => 1-hydroxy-2-methyl-2-(E)-butenyl 4-diphosphate + H2O + NAD+ in the cytosol. 2C-methyl-D-erythritol 2,4 cyclodiphosphate dehydratase, no gene assigned.
- 1-hydroxy-2-methyl-2-(E)-butenyl 4-diphosphate + H+ + NADH => Dimethylallyl diphosphate + H2O + NAD+ in the cytosol. 1-hydroxy-2-methyl-2-(E)-butenyl 4-diphosphate reductase (dmpp) (EC 1.17.1.2), no gene assigned.
- 2-trans,6-trans,10-trans-geranylgeranyl diphosphate(3-) + Isopentenyl diphosphate => all-trans-Pentaprenyl diphosphate + Diphosphate in the cytosol. geranylgeranyltranstransferase (EC 2.5.1.81), encoded by g.647.peg.1683.
- Isopentenyl diphosphate + all-trans-Pentaprenyl diphosphate => all-trans-Hexaprenyl diphosphate + Diphosphate in the cytosol. trans-pentaprenyltranstransferase (EC 2.5.1.-), encoded by g.647.peg.1683.
- all-trans-Hexaprenyl diphosphate + Isopentenyl diphosphate => all-trans-Heptaprenyl diphosphate + Diphosphate in the cytosol. trans-hexaprenyltranstransferase (EC 2.5.1.-), encoded by g.647.peg.1683.
- all-trans-Heptaprenyl diphosphate + Isopentenyl diphosphate => all-trans-Octaprenyl diphosphate + Diphosphate in the cytosol. all-trans-Heptaprenyltransferase, encoded by g.647.peg.1683.

Genes: g.647.peg.21, g.647.peg.1683, g.647.peg.1586

Subsystem: Terpenoid backbone biosynthesis